One subsystem of Ruminococcus gnavus ATCC 29149 (medlocklab/iterative_pfba), a genome-scale metabolic model of Mediterraneibacter gnavus ATCC 29149: 11 reactions and 5 genes.
The model file names no subsystems; reactions are grouped by the subsystem or pathway that their identifiers have in BiGG, VMH, KEGG or MetaCyc, so a group may be only a fragment of its pathway.

1. [Acyl-carrier-protein] acetyltransferase
   CoA + H+ + hexadecanoyl-acp <-> Palmitoyl-CoA + ACP  (cytosol)
   Genes: 411470__SBML_DOT)SBML_DOT__peg_._1808

2. Malonyl-CoA:[acyl-carrier-protein] S-malonyltransferase, EC 2.3.1.39, 2.3.1.85, 2.3.1.86
   H+ + Malonyl-CoA + ACP <-> CoA + Malonyl-acyl-carrierprotein-  (cytosol)
   Genes: 411470__SBML_DOT)SBML_DOT__peg_._1808

3. butyryl-[acyl-carrier protein]:malonyl-[acyl-carrier-protein] C-acyltransferase (decarboxylating), EC 2.3.1.179, 2.3.1.180, 2.3.1.41
   Butyryl-ACP + Malonyl-acyl-carrierprotein- -> CO2 + 3-Oxohexanoyl-[acp] + ACP  (cytosol)
   Genes: 411470__SBML_DOT)SBML_DOT__peg_._1806 and 411470__SBML_DOT)SBML_DOT__peg_._1811

4. acetyl-CoA:[acyl-carrier-protein] S-acetyltransferase, EC 2.3.1.179, 2.3.1.180, 2.3.1.38
   Acetyl-CoA + ACP <-> CoA + Acetyl-ACP  (cytosol)
   Genes: 411470__SBML_DOT)SBML_DOT__peg_._1806 and 411470__SBML_DOT)SBML_DOT__peg_._1811

5. Acyl-[acyl-carrier-protein]:malonyl-[acyl-carrier-protein] C-acyltransferase (decarboxylating), EC 2.3.1.179, 2.3.1.180, 2.3.1.41
   Malonyl-acyl-carrierprotein- + Acetyl-ACP -> CO2 + Acetoacetyl-ACP + ACP  (cytosol)
   Genes: 411470__SBML_DOT)SBML_DOT__peg_._1806 and 411470__SBML_DOT)SBML_DOT__peg_._1811

6. hexanoyl-[acyl-carrier protein]:malonyl-[acyl-carrier-protein] C-acyltransferase (decarboxylating), EC 2.3.1.179, 2.3.1.180, 2.3.1.41
   H+ + Hexanoyl-ACP + Malonyl-acyl-carrierprotein- -> CO2 + 3-oxooctanoyl-acp + ACP  (cytosol)
   Genes: 411470__SBML_DOT)SBML_DOT__peg_._1806 and 411470__SBML_DOT)SBML_DOT__peg_._1811

7. Decanoyl-[acyl-carrier protein]:malonyl-[acyl-carrier-protein] C-acyltransferase (decarboxylating), EC 2.3.1.179, 2.3.1.180, 2.3.1.41
   Decanoyl-ACP + Malonyl-acyl-carrierprotein- -> CO2 + 3-oxododecanoyl-acp + ACP  (cytosol)
   Genes: 411470__SBML_DOT)SBML_DOT__peg_._1806 and 411470__SBML_DOT)SBML_DOT__peg_._1811

8. dodecanoyl-[acyl-carrier-protein]:malonyl-[acyl-carrier-protein] C-acyltransferase (decarboxylating), EC 2.3.1.179, 2.3.1.180, 2.3.1.41
   Dodecanoyl-ACP + Malonyl-acyl-carrierprotein- -> CO2 + 3-oxotetradecanoyl-acp + ACP  (cytosol)
   Genes: 411470__SBML_DOT)SBML_DOT__peg_._1806 and 411470__SBML_DOT)SBML_DOT__peg_._1811

9. Tetradecanoyl-[acyl-carrier protein]:malonyl-[acyl-carrier-protein] C-acyltransferase (decarboxylating), EC 2.3.1.179, 2.3.1.180, 2.3.1.41
   Myristoyl-ACP + Malonyl-acyl-carrierprotein- -> CO2 + 3-oxohexadecanoyl-acp + ACP  (cytosol)
   Genes: 411470__SBML_DOT)SBML_DOT__peg_._1806 and 411470__SBML_DOT)SBML_DOT__peg_._1811

10. Octanoyl-[acyl-carrier protein]:malonyl-[acyl-carrier-protein] C-acyltransferase (decarboxylating), EC 2.3.1.179, 2.3.1.180, 2.3.1.41
   Octanoyl-ACP + Malonyl-acyl-carrierprotein- -> CO2 + 3-oxodecanoyl-acp + ACP  (cytosol)
   Genes: 411470__SBML_DOT)SBML_DOT__peg_._1806 and 411470__SBML_DOT)SBML_DOT__peg_._1811

11. Acetyl-CoA:carbon-dioxide ligase (ADP-forming), EC 6.4.1.2
   ATP + Acetyl-CoA + H2CO3 <-> ADP + Phosphate + H+ + Malonyl-CoA  (cytosol)
   Genes: 411470__SBML_DOT)SBML_DOT__peg_._821

Genes: 411470__SBML_DOT, SBML_DOT__peg_._1806, SBML_DOT__peg_._1811, SBML_DOT__peg_._1808, SBML_DOT__peg_._821

Subsystem: Fatty acid biosynthesis